GCA_002959915.1 (dienerlab/2026_strain_course): pentose phosphate pathway (non-oxidative branch) II
Organism: an organism or community that the file does not name
8 reactions and 2 genes.

1. diphosphate:D-fructose-6-phosphate 1-phosphotransferase (rxn00551_c0), EC 2.7.1.90
   PPi + D-fructose-6-phosphate → Phosphate + H+ + D-fructose-1,6-bisphosphate  (cytosol)
   KEGG R00764; MetaNetX MNXR106672

2. D-fructose-1,6-bisphosphate D-glyceraldehyde-3-phosphate-lyase (glycerone-phosphate-forming) (rxn00786_c0), EC 4.1.2.13
   D-fructose-1,6-bisphosphate ⇌ Glycerone-phosphate + Glyceraldehyde3-phosphate  (cytosol)
   Genes: PPDE01000008_1_552
   KEGG R01068; MetaNetX MNXR99459

3. Sedoheptulose 1,7-bisphosphate D-glyceraldehyde-3-phosphate-lyase (rxn01334_c0), EC 4.1.2.13
   Sedoheptulose 1,7-bisphosphate ⇌ Glycerone-phosphate + D-Erythrose4-phosphate  (cytosol)
   Genes: PPDE01000008_1_552
   KEGG R01829; MetaNetX MNXR99461

4. D-Fructose 1-phosphate D-glyceraldehyde-3-phosphate-lyase (rxn01870_c0), EC 4.1.2.13
   D-fructose-1-phosphate ⇌ Glycerone-phosphate + D-Glyceraldehyde  (cytosol)
   Genes: PPDE01000008_1_552
   KEGG R02568; MetaNetX MNXR99460

5. beta-D-fructose-1,6-bisphosphate D-glyceraldehyde-3-phosphate-lyase (glycerone-phosphate-forming) (rxn15116_c0), EC 4.1.2.13
   1,6-di-O-phosphonato-beta-D-fructofuranose ⇌ Glycerone-phosphate + Glyceraldehyde3-phosphate  (cytosol)
   Genes: PPDE01000008_1_552

6. D-Ribulose-5-phosphate 3-epimerase (rxn01116_c0), EC 5.1.3.1
   D-Ribulose5-phosphate ⇌ D-Xylulose5-phosphate  (cytosol)
   Genes: PPDE01000008_1_251
   KEGG R01529; MetaNetX MNXR104083

7. diphosphate:beta-D-fructose-6-phosphate 1-phosphotransferase (rxn15298_c0), EC 2.7.1.90
   PPi + 6-O-phosphonato-beta-D-fructofuranose → Phosphate + H+ + 1,6-di-O-phosphonato-beta-D-fructofuranose  (cytosol)

8. Ribulose Phosphate 3 Epimerase (rxn33862_c0), EC 5.1.3.1
   L-ribulose-5-phosphate ⇌ L-Xylulose 5-phosphate  (cytosol)
   Genes: PPDE01000008_1_251

Genes: PPDE01000008_1_552, PPDE01000008_1_251